Fatty Acid Degradation in Bacillus subtilis subsp. subtilis str. 168
Subsystem of NaL1_transposed_filled_constrained (YahyaFarooqi/AntiGEM), a genome-scale metabolic model of Bacillus subtilis subsp. subtilis str. 168. It holds 5 reactions and 9 genes.
The model file names no subsystems; reactions are grouped by the subsystem or pathway that their identifiers have in BiGG, VMH, KEGG or MetaCyc, so a group may be only a fragment of its pathway.

reaction | equation | compartment | EC | gene rule | PMID
Acyl-CoA dehydrogenase (hexanoyl-CoA) | H+ + Trans-Hex-2-enoyl-CoA + Nicotinamide adenine dinucleotide - reduced → Hexanoyl-CoA (n-C6:0CoA) + Nicotinamide adenine dinucleotide | cytosol | 1.3.1.44 | acdA or mmgC | -
Acyl-CoA dehydrogenase (butanoyl-CoA) | Crotonoyl-CoA + H+ + Nicotinamide adenine dinucleotide - reduced → Butanoyl-CoA + Nicotinamide adenine dinucleotide | cytosol | 1.3.1.44, 1.3.99.2, 1.3.1.9 | fadE or mmgC or acdA or ldeJ or ydbM | -
Acyl-CoA dehydrogenase (octanoyl-CoA) | H+ + Nicotinamide adenine dinucleotide - reduced + Trans-Oct-2-enoyl-CoA → Nicotinamide adenine dinucleotide + Octanoyl-CoA (n-C8:0CoA) | cytosol | 1.3.99.3 | mmgC or acdA | -
Acyl-CoA dehydrogenase (tetradecanoyl-CoA) | H+ + Nicotinamide adenine dinucleotide - reduced + Trans-Tetradec-2-enoyl-CoA → Nicotinamide adenine dinucleotide + Tetradecanoyl-CoA (n-C14:0CoA) | cytosol | 1.3.99.3 | acdA or mmgC | -
Fatty acid  CoA ligase  octadecanoate | ATP + Coenzyme A + Octadecanoate (n-C18:0) → AMP + Diphosphate + Stearyl CoA n C180CoA | cytosol | 6.2.1.3 | lcfB or yhfT or ldeI or lcfA | -

Genes: acdA, mmgC, fadE, ldeJ, ydbM, lcfB, yhfT, ldeI, lcfA